# Oxidative phosphorylation - Corynebacterium sp. 21KM1197
KEGG pathway corm00190
Organism: Corynebacterium sp. 21KM1197
Projected from a reference pathway through KEGG orthologs, so not all of it need apply to this organism.
Only part of this genome's gene assignments is listed here.
Class: Metabolism > Energy metabolism

Genes:
- atpA (OLW90_04660): F-type H+/Na+-transporting ATPase subunit alpha [K02111; EC 7.1.2.2, 7.2.2.1]
- ppk2 (OLW90_03535): polyphosphate kinase [K22468; EC 2.7.4.34]
- ppk2 (OLW90_10000): polyphosphate kinase [K22468; EC 2.7.4.34]

Modules complete in this genome:
- F-type ATPase, prokaryotes and chloroplasts (M00157)
